Biosynthesis of secondary metabolites - Bacillus sp. S3 (part 1 of 3)
KEGG pathway baca01110
Organism: Bacillus sp. S3 (Prokaryotes > Bacteria > Bacilli > Bacillus)
Genes are placed on KEGG's reference pathway by orthology. The organism may not use every step.
Class: Pathway map

## Valine/isoleucine biosynthesis, pyruvate => valine / 2-oxobutanoate => isoleucine (module M00019, complete in this genome)
1. Pyruvate <=> (S)-2-Acetolactate. (S)-2-Acetolactate + CO2 <=> 2 Pyruvate (R00226, EC 2.2.1.6). Catalysed by acetolactate synthase I/II/III large subunit: ilvB (FAY30_05515), FAY30_11895, FAY30_19355, ilvB (FAY30_21235); acetolactate synthase I/III small subunit: ilvN (FAY30_05510).
2. (S)-2-Acetolactate <=> 3-Hydroxy-3-methyl-2-oxobutanoic acid (R05071, EC 1.1.1.86). Catalysed by ketol-acid reductoisomerase: ilvC (FAY30_05505).
3. 3-Hydroxy-3-methyl-2-oxobutanoic acid <=> (R)-2,3-Dihydroxy-3-methylbutanoate. (R)-2,3-Dihydroxy-3-methylbutanoate + NADP+ <=> 3-Hydroxy-3-methyl-2-oxobutanoic acid + NADPH + H+ (R04440, EC 1.1.1.86). Catalysed by ketol-acid reductoisomerase: ilvC.
* Alternative to steps 2-3: (S)-2-Acetolactate => (R)-2,3-Dihydroxy-3-methylbutanoate. (R)-2,3-Dihydroxy-3-methylbutanoate + NADP+ <=> (S)-2-Acetolactate + NADPH + H+ (R04439, EC 1.1.1.86). Catalysed by ketol-acid reductoisomerase: ilvC.
4. (R)-2,3-Dihydroxy-3-methylbutanoate <=> 3-Methyl-2-oxobutanoic acid. (R)-2,3-Dihydroxy-3-methylbutanoate <=> 3-Methyl-2-oxobutanoic acid + H2O (R04441, EC 4.2.1.9). Catalysed by dihydroxy-acid dehydratase: ilvD (FAY30_05520).
5. 3-Methyl-2-oxobutanoic acid <=> L-Valine. L-Valine + 2-Oxoglutarate <=> 3-Methyl-2-oxobutanoic acid + L-Glutamate (R01214, EC 2.6.1.42). Catalysed by branched-chain amino acid aminotransferase: FAY30_03685, ilvE (FAY30_05525).
6. New starting compound: 2-Oxobutanoate <=> (S)-2-Aceto-2-hydroxybutanoate. Pyruvate + 2-Oxobutanoate <=> (S)-2-Aceto-2-hydroxybutanoate + CO2 (R08648, EC 2.2.1.6). Catalysed by acetolactate synthase I/II/III large subunit: ilvB, FAY30_11895, FAY30_19355; acetolactate synthase I/III small subunit: ilvN.
7. (S)-2-Aceto-2-hydroxybutanoate <=> (R)-3-Hydroxy-3-methyl-2-oxopentanoate (R05069, EC 1.1.1.86). Catalysed by ketol-acid reductoisomerase: ilvC.
8. (R)-3-Hydroxy-3-methyl-2-oxopentanoate <=> (R)-2,3-Dihydroxy-3-methylpentanoate. (R)-2,3-Dihydroxy-3-methylpentanoate + NADP+ <=> (R)-3-Hydroxy-3-methyl-2-oxopentanoate + NADPH + H+ (R05068, EC 1.1.1.86). Catalysed by ketol-acid reductoisomerase: ilvC.
9. (R)-2,3-Dihydroxy-3-methylpentanoate <=> (S)-3-Methyl-2-oxopentanoic acid. (R)-2,3-Dihydroxy-3-methylpentanoate <=> (S)-3-Methyl-2-oxopentanoic acid + H2O (R05070, EC 4.2.1.9). Catalysed by dihydroxy-acid dehydratase: ilvD.
10. (S)-3-Methyl-2-oxopentanoic acid <=> L-Isoleucine. L-Isoleucine + 2-Oxoglutarate <=> (S)-3-Methyl-2-oxopentanoic acid + L-Glutamate (R02199, EC 2.6.1.42). Catalysed by branched-chain amino acid aminotransferase: FAY30_03685, ilvE.

## Histidine biosynthesis, PRPP => histidine (module M00026, complete in this genome)
1. 5-Phospho-alpha-D-ribose 1-diphosphate <=> 1-(5-Phospho-D-ribosyl)-ATP. 1-(5-Phospho-D-ribosyl)-ATP + Diphosphate <=> ATP + 5-Phospho-alpha-D-ribose 1-diphosphate (R01071, EC 2.4.2.17). Catalysed by ATP phosphoribosyltransferase: FAY30_20360; ATP phosphoribosyltransferase regulatory subunit: FAY30_20365.
2. 1-(5-Phospho-D-ribosyl)-ATP <=> Phosphoribosyl-AMP. 1-(5-Phospho-D-ribosyl)-ATP + H2O <=> Phosphoribosyl-AMP + Diphosphate (R04035, EC 3.6.1.31). Catalysed by phosphoribosyl-AMP cyclohydrolase / phosphoribosyl-ATP pyrophosphohydrolase: FAY30_20330.
3. Phosphoribosyl-AMP <=> 5-(5-Phospho-D-ribosylaminoformimino)-1-(5-phosphoribosyl)-imidazole-4-carboxamide. Phosphoribosyl-AMP + H2O <=> 5-(5-Phospho-D-ribosylaminoformimino)-1-(5-phosphoribosyl)-imidazole-4-carboxamide (R04037, EC 3.5.4.19). Catalysed by phosphoribosyl-AMP cyclohydrolase / phosphoribosyl-ATP pyrophosphohydrolase: FAY30_20330.
4. 5-(5-Phospho-D-ribosylaminoformimino)-1-(5-phosphoribosyl)-imidazole-4-carboxamide <=> N-(5'-Phospho-D-1'-ribulosylformimino)-5-amino-1-(5''-phospho-D-ribosyl)-4-imidazolecarboxamide (R04640, EC 5.3.1.16). Catalysed by phosphoribosylformimino-5-aminoimidazole carboxamide ribotide isomerase: hisA (FAY30_20340).
5. N-(5'-Phospho-D-1'-ribulosylformimino)-5-amino-1-(5''-phospho-D-ribosyl)-4-imidazolecarboxamide <=> D-erythro-1-(Imidazol-4-yl)glycerol 3-phosphate. N-(5'-Phospho-D-1'-ribulosylformimino)-5-amino-1-(5''-phospho-D-ribosyl)-4-imidazolecarboxamide + L-Glutamine <=> D-erythro-1-(Imidazol-4-yl)glycerol 3-phosphate + 1-(5'-Phosphoribosyl)-5-amino-4-imidazolecarboxamide + L-Glutamate (R04558, EC 4.3.2.10). Catalysed by imidazole glycerol-phosphate synthase subunit HisF: hisF (FAY30_20335); imidazole glycerol-phosphate synthase subunit HisH: hisH (FAY30_20345).
6. D-erythro-1-(Imidazol-4-yl)glycerol 3-phosphate <=> 3-(Imidazol-4-yl)-2-oxopropyl phosphate. D-erythro-1-(Imidazol-4-yl)glycerol 3-phosphate <=> 3-(Imidazol-4-yl)-2-oxopropyl phosphate + H2O (R03457, EC 4.2.1.19). Catalysed by imidazoleglycerol-phosphate dehydratase: hisB (FAY30_20350).
7. 3-(Imidazol-4-yl)-2-oxopropyl phosphate <=> L-Histidinol phosphate. L-Histidinol phosphate + 2-Oxoglutarate <=> 3-(Imidazol-4-yl)-2-oxopropyl phosphate + L-Glutamate (R03243, EC 2.6.1.9). Catalysed by histidinol-phosphate aminotransferase: FAY30_01180, hisC (FAY30_14040), FAY30_15965.
8. L-Histidinol phosphate <=> L-Histidinol. L-Histidinol phosphate + H2O <=> L-Histidinol + Orthophosphate (R03013, EC 3.1.3.15). Catalysed by histidinol-phosphatase (PHP family): FAY30_21735.
9. L-Histidinol <=> L-Histidinal. L-Histidinol + NAD+ <=> L-Histidinal + NADH + H+ (R03012, EC 1.1.1.23). Catalysed by histidinol dehydrogenase: hisD (FAY30_20355).
10. L-Histidinal <=> L-Histidine. L-Histidinal + H2O + NAD+ <=> L-Histidine + NADH + H+ (R01163, EC 1.1.1.23). Catalysed by histidinol dehydrogenase: hisD.

## Riboflavin biosynthesis, plants and bacteria, GTP => riboflavin/FMN/FAD (module M00125, complete in this genome)
1. GTP <=> 2,5-Diamino-6-(5-phospho-D-ribosylamino)pyrimidin-4(3H)-one. GTP + 4 H2O <=> Formate + 2,5-Diamino-6-(5-phospho-D-ribosylamino)pyrimidin-4(3H)-one + 2 Orthophosphate (R00425, EC 3.5.4.25). Catalysed by GTP cyclohydrolase II: FAY30_03855; 3,4-dihydroxy 2-butanone 4-phosphate synthase / GTP cyclohydrolase II: FAY30_10615.
2. 2,5-Diamino-6-(5-phospho-D-ribosylamino)pyrimidin-4(3H)-one <=> 5-Amino-6-(5'-phosphoribosylamino)uracil. 2,5-Diamino-6-(5-phospho-D-ribosylamino)pyrimidin-4(3H)-one + H2O <=> 5-Amino-6-(5'-phosphoribosylamino)uracil + Ammonia (R03459, EC 3.5.4.26). Catalysed by diaminohydroxyphosphoribosylaminopyrimidine deaminase / 5-amino-6-(5-phosphoribosylamino)uracil reductase: ribD (FAY30_03850).
3. 5-Amino-6-(5'-phosphoribosylamino)uracil <=> 5-Amino-6-(5'-phospho-D-ribitylamino)uracil. 5-Amino-6-(5'-phospho-D-ribitylamino)uracil + NADP+ <=> 5-Amino-6-(5'-phosphoribosylamino)uracil + NADPH + H+ (R03458, EC 1.1.1.193). Catalysed by diaminohydroxyphosphoribosylaminopyrimidine deaminase / 5-amino-6-(5-phosphoribosylamino)uracil reductase: ribD.
4. 5-Amino-6-(5'-phospho-D-ribitylamino)uracil <=> 5-Amino-6-(1-D-ribitylamino)uracil. 5-Amino-6-(5'-phospho-D-ribitylamino)uracil + H2O <=> 5-Amino-6-(1-D-ribitylamino)uracil + Orthophosphate (R07280, EC 3.1.3.104). Catalysed by 5-amino-6-(5-phospho-D-ribitylamino)uracil phosphatase: FAY30_07475, FAY30_10585.
5. New starting compound: D-Ribulose 5-phosphate <=> L-3,4-Dihydroxybutan-2-one 4-phosphate. D-Ribulose 5-phosphate <=> L-3,4-Dihydroxybutan-2-one 4-phosphate + Formate (R07281, EC 4.1.99.12). Catalysed by 3,4-dihydroxy 2-butanone 4-phosphate synthase / GTP cyclohydrolase II: FAY30_10615.
6. 5-Amino-6-(1-D-ribitylamino)uracil + L-3,4-Dihydroxybutan-2-one 4-phosphate <=> 6,7-Dimethyl-8-(D-ribityl)lumazine. 5-Amino-6-(1-D-ribitylamino)uracil + L-3,4-Dihydroxybutan-2-one 4-phosphate <=> 6,7-Dimethyl-8-(D-ribityl)lumazine + 2 H2O + Orthophosphate (R04457, EC 2.5.1.78). Catalysed by 6,7-dimethyl-8-ribityllumazine synthase: FAY30_10620.
7. 6,7-Dimethyl-8-(D-ribityl)lumazine <=> Riboflavin. 2 6,7-Dimethyl-8-(D-ribityl)lumazine <=> Riboflavin + 5-Amino-6-(1-D-ribitylamino)uracil (R00066, EC 2.5.1.9). Catalysed by riboflavin synthase: ribE (FAY30_10610).
8. Riboflavin <=> FMN. ATP + Riboflavin <=> ADP + FMN (R00549, EC 2.7.1.26). Catalysed by riboflavin kinase / FMN adenylyltransferase: ribF (FAY30_09265), FAY30_13520.
9. FMN <=> FAD. ATP + FMN <=> Diphosphate + FAD (R00161, EC 2.7.7.2). Catalysed by riboflavin kinase / FMN adenylyltransferase: ribF, FAY30_13520.

## Menaquinone biosynthesis, chorismate (+ polyprenyl-PP) => menaquinol (module M00116, complete in this genome)
1. Chorismate <=> Isochorismate (R01717, EC 5.4.4.2). Catalysed by menaquinone-specific isochorismate synthase: FAY30_18965.
2. Isochorismate <=> 2-Succinyl-5-enolpyruvyl-6-hydroxy-3-cyclohexene-1-carboxylate. Isochorismate + 2-Oxoglutarate <=> 2-Succinyl-5-enolpyruvyl-6-hydroxy-3-cyclohexene-1-carboxylate + CO2 (R08165, EC 2.2.1.9). Catalysed by 2-succinyl-5-enolpyruvyl-6-hydroxy-3-cyclohexene-1-carboxylate synthase: menD (FAY30_18960).
3. 2-Succinyl-5-enolpyruvyl-6-hydroxy-3-cyclohexene-1-carboxylate <=> (1R,6R)-6-Hydroxy-2-succinylcyclohexa-2,4-diene-1-carboxylate. 2-Succinyl-5-enolpyruvyl-6-hydroxy-3-cyclohexene-1-carboxylate <=> (1R,6R)-6-Hydroxy-2-succinylcyclohexa-2,4-diene-1-carboxylate + Pyruvate (R08166, EC 4.2.99.20). Catalysed by 2-succinyl-6-hydroxy-2,4-cyclohexadiene-1-carboxylate synthase: menH (FAY30_18955).
4. (1R,6R)-6-Hydroxy-2-succinylcyclohexa-2,4-diene-1-carboxylate <=> 2-Succinylbenzoate. 2-Succinylbenzoate + H2O <=> (1R,6R)-6-Hydroxy-2-succinylcyclohexa-2,4-diene-1-carboxylate (R04031, EC 4.2.1.113). Catalysed by o-succinylbenzoate synthase: menC (FAY30_18940).
5. 2-Succinylbenzoate <=> 2-Succinylbenzoyl-CoA. ATP + 2-Succinylbenzoate + CoA <=> AMP + Diphosphate + 2-Succinylbenzoyl-CoA (R04030, EC 6.2.1.26). Catalysed by o-succinylbenzoate---CoA ligase: menE (FAY30_18945).
6. 2-Succinylbenzoyl-CoA <=> 1,4-Dihydroxy-2-naphthoyl-CoA. 2-Succinylbenzoyl-CoA <=> 1,4-Dihydroxy-2-naphthoyl-CoA + H2O (R07263, EC 4.1.3.36). Catalysed by naphthoate synthase: menB (FAY30_18950).
7. 1,4-Dihydroxy-2-naphthoyl-CoA <=> 1,4-Dihydroxy-2-naphthoate. 1,4-Dihydroxy-2-naphthoyl-CoA + H2O <=> 1,4-Dihydroxy-2-naphthoate + CoA (R07262, EC 3.1.2.28). Catalysed by 1,4-dihydroxy-2-naphthoyl-CoA hydrolase: FAY30_19690.
8. 1,4-Dihydroxy-2-naphthoate + all-trans-Polyprenyl diphosphate <=> Demethylmenaquinol. all-trans-Polyprenyl diphosphate + 1,4-Dihydroxy-2-naphthoate <=> Demethylmenaquinol + Diphosphate + CO2 (R10757, EC 2.5.1.74). Catalysed by 1,4-dihydroxy-2-naphthoate polyprenyltransferase: FAY30_18970.
9. Demethylmenaquinol <=> Menaquinol. Demethylmenaquinol + S-Adenosyl-L-methionine <=> Menaquinol + S-Adenosyl-L-homocysteine (R09736, EC 2.1.1.163). Catalysed by demethylmenaquinone methyltransferase / 2-methoxy-6-polyprenyl-1,4-benzoquinol methylase: FAY30_15995.

## C5 isoprenoid biosynthesis, non-mevalonate pathway (module M00096, complete in this genome)
1. D-Glyceraldehyde 3-phosphate + Pyruvate <=> 1-Deoxy-D-xylulose 5-phosphate. Pyruvate + D-Glyceraldehyde 3-phosphate <=> 1-Deoxy-D-xylulose 5-phosphate + CO2 (R05636, EC 2.2.1.7). Catalysed by 1-deoxy-D-xylulose-5-phosphate synthase: FAY30_16630.
2. 1-Deoxy-D-xylulose 5-phosphate <=> 2-C-Methyl-D-erythritol 4-phosphate. 2-C-Methyl-D-erythritol 4-phosphate + NADP+ <=> 1-Deoxy-D-xylulose 5-phosphate + NADPH + H+ (R05688, EC 1.1.1.267). Catalysed by 1-deoxy-D-xylulose-5-phosphate reductoisomerase: FAY30_09210.
3. 2-C-Methyl-D-erythritol 4-phosphate <=> 4-(Cytidine 5'-diphospho)-2-C-methyl-D-erythritol. 2-C-Methyl-D-erythritol 4-phosphate + CTP <=> 4-(Cytidine 5'-diphospho)-2-C-methyl-D-erythritol + Diphosphate (R05633, EC 2.7.7.60). Catalysed by 2-C-methyl-D-erythritol 4-phosphate cytidylyltransferase: FAY30_00510.
4. 4-(Cytidine 5'-diphospho)-2-C-methyl-D-erythritol <=> 2-Phospho-4-(cytidine 5'-diphospho)-2-C-methyl-D-erythritol. 4-(Cytidine 5'-diphospho)-2-C-methyl-D-erythritol + ATP <=> 2-Phospho-4-(cytidine 5'-diphospho)-2-C-methyl-D-erythritol + ADP (R05634, EC 2.7.1.148). Catalysed by 4-diphosphocytidyl-2-C-methyl-D-erythritol kinase: FAY30_00270.
5. 2-Phospho-4-(cytidine 5'-diphospho)-2-C-methyl-D-erythritol <=> 2-C-Methyl-D-erythritol 2,4-cyclodiphosphate. 2-Phospho-4-(cytidine 5'-diphospho)-2-C-methyl-D-erythritol <=> 2-C-Methyl-D-erythritol 2,4-cyclodiphosphate + CMP (R05637, EC 4.6.1.12). Catalysed by 2-C-methyl-D-erythritol 2,4-cyclodiphosphate synthase: FAY30_00515.
6. 2-C-Methyl-D-erythritol 2,4-cyclodiphosphate <=> 1-Hydroxy-2-methyl-2-butenyl 4-diphosphate. 2-C-Methyl-D-erythritol 2,4-cyclodiphosphate + 2 Reduced ferredoxin <=> 1-Hydroxy-2-methyl-2-butenyl 4-diphosphate + H2O + 2 Oxidized ferredoxin (R08689, EC 1.17.7.1). Catalysed by (E)-4-hydroxy-3-methylbut-2-enyl-diphosphate synthase: ispG (FAY30_17090). Alternatively: 1-Hydroxy-2-methyl-2-butenyl 4-diphosphate + H2O + Oxidized flavodoxin <=> 2-C-Methyl-D-erythritol 2,4-cyclodiphosphate + Reduced flavodoxin (R10859, EC 1.17.7.3). Catalysed by (E)-4-hydroxy-3-methylbut-2-enyl-diphosphate synthase: ispG.
7. 1-Hydroxy-2-methyl-2-butenyl 4-diphosphate <=> Isopentenyl diphosphate. 1-Hydroxy-2-methyl-2-butenyl 4-diphosphate + 2 Reduced ferredoxin + 2 H+ <=> Isopentenyl diphosphate + 2 Oxidized ferredoxin + H2O (R05884, EC 1.17.7.4). Catalysed by 4-hydroxy-3-methylbut-2-en-1-yl diphosphate reductase: FAY30_17140.
8. Isopentenyl diphosphate <=> Dimethylallyl diphosphate (R01123, EC 5.3.3.2). Catalysed by isopentenyl-diphosphate Delta-isomerase: FAY30_16055.

## Siroheme biosynthesis, glutamyl-tRNA => siroheme (module M00846, complete in this genome)
1. L-Glutamyl-tRNA(Glu) <=> (S)-4-Amino-5-oxopentanoate. L-Glutamyl-tRNA(Glu) + NADPH + H+ <=> (S)-4-Amino-5-oxopentanoate + tRNA(Glu) + NADP+ (R04109, EC 1.2.1.70). Catalysed by glutamyl-tRNA reductase: FAY30_17950.
2. (S)-4-Amino-5-oxopentanoate <=> 5-Aminolevulinate. 5-Aminolevulinate <=> (S)-4-Amino-5-oxopentanoate (R02272, EC 5.4.3.8). Catalysed by glutamate-1-semialdehyde 2,1-aminomutase: FAY30_06430, hemL (FAY30_17925).
3. 5-Aminolevulinate <=> Porphobilinogen. 2 5-Aminolevulinate <=> Porphobilinogen + 2 H2O (R00036, EC 4.2.1.24). Catalysed by porphobilinogen synthase: hemB (FAY30_17930).
4. Porphobilinogen <=> Hydroxymethylbilane. 4 Porphobilinogen + H2O <=> Hydroxymethylbilane + 4 Ammonia (R00084, EC 2.5.1.61). Catalysed by hydroxymethylbilane synthase: hemC (FAY30_17940).
5. Hydroxymethylbilane <=> Uroporphyrinogen III. Hydroxymethylbilane <=> Uroporphyrinogen III + H2O (R03165, EC 4.2.1.75). Catalysed by uroporphyrinogen-III synthase: FAY30_17935; uroporphyrinogen III methyltransferase / synthase: cobA (FAY30_02070).
6. Uroporphyrinogen III <=> Precorrin 2. 2 S-Adenosyl-L-methionine + Uroporphyrinogen III <=> 2 S-Adenosyl-L-homocysteine + Precorrin 2 (R03194, EC 2.1.1.107). Catalysed by uroporphyrin-III C-methyltransferase: cobA (FAY30_11400); uroporphyrinogen III methyltransferase / synthase: cobA.
7. Precorrin 2 <=> Sirohydrochlorin. Precorrin 2 + NAD+ <=> Sirohydrochlorin + NADH + H+ (R03947, EC 1.3.1.76). Catalysed by precorrin-2 dehydrogenase: FAY30_02080.
8. Sirohydrochlorin <=> Siroheme. Siroheme + 2 H+ <=> Fe2+ + Sirohydrochlorin (R02864, EC 4.99.1.4). Catalysed by sirohydrochlorin ferrochelatase: FAY30_02075, FAY30_11405.

## Shikimate pathway, phosphoenolpyruvate + erythrose-4P => chorismate (module M00022, complete in this genome)
1. Phosphoenolpyruvate + D-Erythrose 4-phosphate <=> 2-Dehydro-3-deoxy-D-arabino-heptonate 7-phosphate. Phosphoenolpyruvate + D-Erythrose 4-phosphate + H2O <=> 2-Dehydro-3-deoxy-D-arabino-heptonate 7-phosphate + Orthophosphate (R01826, EC 2.5.1.54). Catalysed by 3-deoxy-7-phosphoheptulonate synthase / chorismate mutase: aroF (FAY30_18565).
2. 2-Dehydro-3-deoxy-D-arabino-heptonate 7-phosphate <=> 3-Dehydroquinate. 2-Dehydro-3-deoxy-D-arabino-heptonate 7-phosphate <=> 3-Dehydroquinate + Orthophosphate (R03083, EC 4.2.3.4). Catalysed by 3-dehydroquinate synthase: FAY30_15975.
3. 3-Dehydroquinate <=> 3-Dehydroshikimate. 3-Dehydroquinate <=> 3-Dehydroshikimate + H2O (R03084, EC 4.2.1.10). Catalysed by 3-dehydroquinate dehydratase I: FAY30_06250.
4. 3-Dehydroshikimate <=> Shikimate. Shikimate + NADP+ <=> 3-Dehydroshikimate + NADPH + H+ (R02413, EC 1.1.1.25). Catalysed by shikimate dehydrogenase: aroE (FAY30_17405).
5. Shikimate <=> Shikimate 3-phosphate. ATP + Shikimate <=> ADP + Shikimate 3-phosphate (R02412, EC 2.7.1.71). Catalysed by shikimate kinase: FAY30_06245.
6. Shikimate 3-phosphate <=> 5-O-(1-Carboxyvinyl)-3-phosphoshikimate. Phosphoenolpyruvate + Shikimate 3-phosphate <=> Orthophosphate + 5-O-(1-Carboxyvinyl)-3-phosphoshikimate (R03460, EC 2.5.1.19). Catalysed by 3-phosphoshikimate 1-carboxyvinyltransferase: aroA (FAY30_15955).
7. 5-O-(1-Carboxyvinyl)-3-phosphoshikimate <=> Chorismate. 5-O-(1-Carboxyvinyl)-3-phosphoshikimate <=> Chorismate + Orthophosphate (R01714, EC 4.2.3.5). Catalysed by chorismate synthase: aroC (FAY30_15980).

## Tryptophan biosynthesis, chorismate => tryptophan (module M00023, complete in this genome)
1. Chorismate <=> Anthranilate. Chorismate + Ammonia <=> Anthranilate + Pyruvate + H2O (R00985, EC 4.1.3.27). Catalysed by anthranilate synthase component I: trpE (FAY30_15065); anthranilate synthase component II: FAY30_13590, FAY30_15060. Alternatively: Chorismate + L-Glutamine <=> Anthranilate + Pyruvate + L-Glutamate (R00986, EC 4.1.3.27). Catalysed by anthranilate synthase component I: trpE; anthranilate synthase component II: FAY30_13590, FAY30_15060.
2. Anthranilate <=> N-(5-Phospho-D-ribosyl)anthranilate. N-(5-Phospho-D-ribosyl)anthranilate + Diphosphate <=> Anthranilate + 5-Phospho-alpha-D-ribose 1-diphosphate (R01073, EC 2.4.2.18). Catalysed by anthranilate phosphoribosyltransferase: trpD (FAY30_15055).
3. N-(5-Phospho-D-ribosyl)anthranilate <=> 1-(2-Carboxyphenylamino)-1-deoxy-D-ribulose 5-phosphate (R03509, EC 5.3.1.24). Catalysed by phosphoribosylanthranilate isomerase: FAY30_15045.
4. 1-(2-Carboxyphenylamino)-1-deoxy-D-ribulose 5-phosphate <=> Indoleglycerol phosphate. 1-(2-Carboxyphenylamino)-1-deoxy-D-ribulose 5-phosphate <=> Indoleglycerol phosphate + CO2 + H2O (R03508, EC 4.1.1.48). Catalysed by indole-3-glycerol phosphate synthase: trpC (FAY30_15050).
5. Indoleglycerol phosphate <=> L-Tryptophan. L-Serine + Indoleglycerol phosphate <=> L-Tryptophan + D-Glyceraldehyde 3-phosphate + H2O (R02722, EC 4.2.1.20). Catalysed by tryptophan synthase alpha chain: FAY30_15035; tryptophan synthase beta chain: trpB (FAY30_07885), trpB (FAY30_15040).

## Glyoxylate cycle (module M00012, complete in this genome)
1. Acetyl-CoA + Oxaloacetate <=> Citrate. Citrate + CoA <=> Acetyl-CoA + H2O + Oxaloacetate (R00351, EC 2.3.3.1, 2.3.3.5). Catalysed by citrate synthase: FAY30_05240, citZ (FAY30_18280).
2. Citrate <=> cis-Aconitate. Citrate <=> cis-Aconitate + H2O (R01325, EC 4.2.1.3). Catalysed by aconitate hydratase: acnA (FAY30_12975).
3. cis-Aconitate <=> Isocitrate. Isocitrate <=> cis-Aconitate + H2O (R01900, EC 4.2.1.3). Catalysed by aconitate hydratase: acnA.
4. Isocitrate <=> Glyoxylate. Isocitrate <=> Succinate + Glyoxylate (R00479, EC 4.1.3.1). Catalysed by isocitrate/methylisocitrate lyase: aceA (FAY30_02095).
5. Acetyl-CoA + Glyoxylate <=> (S)-Malate. (S)-Malate + CoA <=> Acetyl-CoA + H2O + Glyoxylate (R00472, EC 2.3.3.9). Catalysed by malate synthase: aceB (FAY30_02090).
6. (S)-Malate <=> Oxaloacetate. (S)-Malate + NAD+ <=> Oxaloacetate + NADH + H+ (R00342, EC 1.1.1.37). Catalysed by malate dehydrogenase: mdh (FAY30_18270), mdh (FAY30_21520).

## Threonine biosynthesis, aspartate => homoserine => threonine (module M00018, complete in this genome)
1. L-Aspartate <=> 4-Phospho-L-aspartate. ATP + L-Aspartate <=> ADP + 4-Phospho-L-aspartate (R00480, EC 2.7.2.4). Catalysed by aspartate kinase: dapG (FAY30_09310), FAY30_14730, FAY30_18065.
2. 4-Phospho-L-aspartate <=> L-Aspartate 4-semialdehyde. L-Aspartate 4-semialdehyde + Orthophosphate + NADP+ <=> 4-Phospho-L-aspartate + NADPH + H+ (R02291, EC 1.2.1.11). Catalysed by aspartate-semialdehyde dehydrogenase: asd (FAY30_09305).
3. L-Aspartate 4-semialdehyde <=> L-Homoserine. L-Homoserine + NAD+ <=> L-Aspartate 4-semialdehyde + NADH + H+ (R01773, EC 1.1.1.3). Catalysed by homoserine dehydrogenase: FAY30_06335, FAY30_19280. Alternatively: L-Homoserine + NADP+ <=> L-Aspartate 4-semialdehyde + NADPH + H+ (R01775, EC 1.1.1.3). Catalysed by homoserine dehydrogenase: FAY30_06335, FAY30_19280.
4. L-Homoserine <=> O-Phospho-L-homoserine. ATP + L-Homoserine <=> ADP + O-Phospho-L-homoserine (R01771, EC 2.7.1.39). Catalysed by homoserine kinase: FAY30_19270.
5. O-Phospho-L-homoserine <=> L-Threonine. O-Phospho-L-homoserine + H2O <=> L-Threonine + Orthophosphate (R01466, EC 4.2.3.1). Catalysed by threonine synthase: FAY30_19275.

## Pantothenate biosynthesis, valine/L-aspartate => pantothenate (module M00119, complete in this genome)
1. L-Valine <=> 3-Methyl-2-oxobutanoic acid. Reaction R01214 (FAY30_03685, ilvE), as in step 5 of module M00019.
2. 3-Methyl-2-oxobutanoic acid <=> 2-Dehydropantoate. 5,10-Methylenetetrahydrofolate + 3-Methyl-2-oxobutanoic acid + H2O <=> Tetrahydrofolate + 2-Dehydropantoate (R01226, EC 2.1.2.11). Catalysed by 3-methyl-2-oxobutanoate hydroxymethyltransferase: panB (FAY30_15860).
3. 2-Dehydropantoate <=> (R)-Pantoate. (R)-Pantoate + NADP+ <=> 2-Dehydropantoate + NADPH + H+ (R02472, EC 1.1.1.169). Catalysed by 2-dehydropantoate 2-reductase: FAY30_08660.
4. New starting compound: L-Aspartate <=> beta-Alanine. L-Aspartate <=> beta-Alanine + CO2 (R00489, EC 4.1.1.11). Catalysed by aspartate 1-decarboxylase: panD (FAY30_15850).
5. (R)-Pantoate + beta-Alanine <=> Pantothenate. ATP + (R)-Pantoate + beta-Alanine <=> AMP + Diphosphate + Pantothenate (R02473, EC 6.3.2.1). Catalysed by pantoate--beta-alanine ligase: FAY30_15855.

## Leucine biosynthesis, 2-oxoisovalerate => 2-oxoisocaproate (module M00432, complete in this genome)
1. 3-Methyl-2-oxobutanoic acid + Acetyl-CoA <=> alpha-Isopropylmalate. alpha-Isopropylmalate + CoA <=> Acetyl-CoA + 3-Methyl-2-oxobutanoic acid + H2O (R01213, EC 2.3.3.13). Catalysed by 2-isopropylmalate synthase: FAY30_05500, FAY30_12450.
2. alpha-Isopropylmalate <=> (2R,3S)-3-Isopropylmalate. alpha-Isopropylmalate <=> 2-Isopropylmaleate + H2O (R03968, EC 4.2.1.33). Catalysed by 3-isopropylmalate/(R)-2-methylmalate dehydratase large subunit: leuC (FAY30_05490); 3-isopropylmalate/(R)-2-methylmalate dehydratase small subunit: leuD (FAY30_05485). Then: (2R,3S)-3-Isopropylmalate <=> 2-Isopropylmaleate + H2O (R04001, EC 4.2.1.33). Catalysed by 3-isopropylmalate/(R)-2-methylmalate dehydratase large subunit: leuC; 3-isopropylmalate/(R)-2-methylmalate dehydratase small subunit: leuD.
3. (2R,3S)-3-Isopropylmalate => 4-Methyl-2-oxopentanoate. (2R,3S)-3-Isopropylmalate + NAD+ <=> (2S)-2-Isopropyl-3-oxosuccinate + NADH + H+ (R04426, EC 1.1.1.85). Catalysed by 3-isopropylmalate dehydrogenase: leuB (FAY30_05495). Then: 4-Methyl-2-oxopentanoate + CO2 <=> (2S)-2-Isopropyl-3-oxosuccinate (R01652). Non-enzymatic.

## dTDP-L-Rha biosynthesis, Glc-1P => dTDP-L-Rha (module M00793, complete in this genome)
1. D-Glucose 1-phosphate <=> dTDP-glucose. dTTP + D-Glucose 1-phosphate <=> Diphosphate + dTDP-glucose (R02328, EC 2.7.7.24). Catalysed by glucose-1-phosphate thymidylyltransferase: FAY30_03150, rfbA (FAY30_24330).
2. dTDP-glucose <=> dTDP-4-oxo-6-deoxy-D-glucose. dTDP-glucose <=> dTDP-4-oxo-6-deoxy-D-glucose + H2O (R06513, EC 4.2.1.46). Catalysed by dTDP-glucose 4,6-dehydratase: rfbB (FAY30_03145), rfbB (FAY30_24315).
3. dTDP-4-oxo-6-deoxy-D-glucose <=> dTDP-4-dehydro-beta-L-rhamnose (R06514, EC 5.1.3.13). Catalysed by dTDP-4-dehydrorhamnose 3,5-epimerase: rfbC (FAY30_03135), rfbC (FAY30_24325).
4. dTDP-4-dehydro-beta-L-rhamnose <=> dTDP-L-rhamnose. dTDP-L-rhamnose + NADP+ <=> dTDP-4-dehydro-beta-L-rhamnose + NADPH + H+ (R02777, EC 1.1.1.133). Catalysed by dTDP-4-dehydrorhamnose reductase: rfbD (FAY30_03140), rfbD (FAY30_24320).

## C10-C20 isoprenoid biosynthesis, bacteria (module M00364, complete in this genome)
1. Dimethylallyl diphosphate + Isopentenyl diphosphate <=> Geranyl diphosphate. Dimethylallyl diphosphate + Isopentenyl diphosphate <=> Diphosphate + Geranyl diphosphate (R01658, EC 2.5.1.1). Catalysed by geranylgeranyl diphosphate synthase, type II: FAY30_16635.
2. Geranyl diphosphate + Isopentenyl diphosphate <=> trans,trans-Farnesyl diphosphate. Geranyl diphosphate + Isopentenyl diphosphate <=> Diphosphate + trans,trans-Farnesyl diphosphate (R02003, EC 2.5.1.10). Catalysed by geranylgeranyl diphosphate synthase, type II: FAY30_16635.
3. trans,trans-Farnesyl diphosphate + Isopentenyl diphosphate <=> Geranylgeranyl diphosphate. trans,trans-Farnesyl diphosphate + Isopentenyl diphosphate <=> Diphosphate + Geranylgeranyl diphosphate (R02061, EC 2.5.1.29). Catalysed by geranylgeranyl diphosphate synthase, type II: FAY30_16635.

## Cysteine biosynthesis, serine => cysteine (module M00021, complete in this genome)
1. L-Serine <=> O-Acetyl-L-serine. L-Serine + Acetyl-CoA <=> O-Acetyl-L-serine + CoA (R00586, EC 2.3.1.30). Catalysed by serine O-acetyltransferase: cysE (FAY30_00525).
2. O-Acetyl-L-serine + Hydrogen sulfide <=> L-Cysteine. O-Acetyl-L-serine + Hydrogen sulfide <=> L-Cysteine + Acetate (R00897, EC 2.5.1.47). Catalysed by cysteine synthase: cysK (FAY30_00425), cysK (FAY30_12395).

## Heme biosynthesis, plants and bacteria, glutamate => heme (module M00121, partly present)
1. L-Glutamate <=> L-Glutamyl-tRNA(Glu). Reaction R05578. No gene is listed for this step.
2. L-Glutamyl-tRNA(Glu) <=> (S)-4-Amino-5-oxopentanoate. Reaction R04109 (FAY30_17950), as in step 1 of module M00846.
3. (S)-4-Amino-5-oxopentanoate <=> 5-Aminolevulinate. Reaction R02272 (FAY30_06430, hemL), as in step 2 of module M00846.
4. 5-Aminolevulinate <=> Porphobilinogen. Reaction R00036 (hemB), as in step 3 of module M00846.
5. Porphobilinogen <=> Hydroxymethylbilane. Reaction R00084 (hemC), as in step 4 of module M00846.
6. Hydroxymethylbilane <=> Uroporphyrinogen III. Reaction R03165 (FAY30_17935, cobA), as in step 5 of module M00846.
